Arginine and proline metabolism in Gardnerella vaginalis
Subsystem of 2702.336 (emmamglass/Gardnerella_Pangenome), a genome-scale metabolic model of Gardnerella vaginalis. It holds 14 reactions and 10 genes.
The model file names no subsystems; reactions are grouped by the subsystem or pathway that their identifiers have in BiGG, VMH, KEGG or MetaCyc, so a group may be only a fragment of its pathway.
Gene identifiers with a prefix, such as lagg:B0E33_10030, appear to be sequence matches in KEGG and can belong to other species.

- 4-Guanidinobutanamide + H2O -> 4-Guanidinobutanoate + NH3 in the cytosol. 4-Guanidinobutanamide amidohydrolase (EC 3.5.1.4), encoded by lagg:B0E33_10030.
- Putrescine + Acetyl-CoA -> N-Acetylputrescine + CoA + H+ in the cytosol. Acetyl-Coa:Putrescine N-Acetyltransferase (EC 2.3.1.57), encoded by vmi:AL543_00640.
- gamma-L-Glutamylputrescine + H2O + O2 -> gamma-glutamyl-gamma-butyraldehyde + H2O2 + NH3 in the cytosol. rxn05124 (EC 1.4.3.-, 1.4.3.M3), encoded by bac:BamMC406_5161.
- trans-4-Hydroxy-L-proline + NAD <-> 3-Hydroxy-L-1-pyrroline-5-carboxylate + NADH + 2 H+ in the cytosol. HPROa (EC 1.5.1.2), encoded by gva:HMPREF0424_0647.
- NADP + trans-4-Hydroxy-L-proline <-> NADPH + 2 H+ + 3-Hydroxy-L-1-pyrroline-5-carboxylate in the cytosol. L-hydroxyproline dehydrogenase (NADP) (EC 1.5.1.2), encoded by gva:HMPREF0424_0647.
- (2S,4R)-2-amino-4-hydroxypentanedioate + 2-Oxoglutarate <-> (2R)-2-hydroxy-4-oxopentanedioate + L-Glutamate in the cytosol. L-erythro-4-Hydroxyglutamate:2-oxoglutarate aminotransferase (EC 2.6.1.1, 2.6.1.23), encoded by gva:HMPREF0424_1220.
- ATP + L-Glutamate <-> L-Glutamyl 5-phosphate + ADP in the cytosol. ATP-L-glutamate 5-phosphotransferase (EC 2.7.2.11), encoded by gva:HMPREF0424_1221.
- NADPH + H+ + L-Glutamyl 5-phosphate -> L-Glutamate5-semialdehyde + NADP + Phosphate in the cytosol. Glutamate-5-Semialdehyde Dehydrogenase, Glyoxysome (EC 1.2.1.41), encoded by gva:HMPREF0424_1018.
- L-Arginine + H2O <-> Ornithine + Urea in the cytosol. L-Arginine amidinohydrolase (EC 3.5.3.1), no gene assigned.
- Ornithine -> L-Proline + NH3 in the cytosol. L-Ornithine Ammonia-Lyase (Cyclizing; L-Proline-Forming) (EC 4.3.1.12), encoded by car:cauri_1343.
- L-Proline -> H2O in the cytosol. rxn05776 (EC 3.4.11.5), encoded by rsa:RSal33209_1811.
- NADP + L-Proline <-> 1-Pyrroline-5-carboxylate + NADPH + 2 H+ in the cytosol. 1-pyrroline-5-carboxylate reductase (EC 1.5.1.2), encoded by gva:HMPREF0424_0647.
- NAD + L-Proline <-> NADH + 2 H+ + 1-Pyrroline-5-carboxylate in the cytosol. 1-pyrroline-5-carboxylate reductase (EC 1.5.1.2), encoded by gva:HMPREF0424_0647.
- L-Proline -> D-Proline in the cytosol. Proline Racemase (EC 5.1.1.4), encoded by hdi:HDIA_0807.

Genes: lagg:B0E33_10030, vmi:AL543_00640, bac:BamMC406_5161, car:cauri_1343, gva:HMPREF0424_1221, rsa:RSal33209_1811, gva:HMPREF0424_1018, gva:HMPREF0424_0647, gva:HMPREF0424_1220, hdi:HDIA_0807